A KEGG organism pathway
Organism: Sphingomonas sp. MS122 (Prokaryotes > Bacteria > Alphaproteobacteria > Sphingomonas)
Projected from a reference pathway through KEGG orthologs, so not all of it need apply to this organism.
Only part of this genome's gene assignments is listed here. (part 1 of 2)

## Reaction sequence 1 (genes listed for only part of it)
1. 5-Phospho-alpha-D-ribose 1-diphosphate <=> 1-(5-Phospho-D-ribosyl)-ATP. 1-(5-Phospho-D-ribosyl)-ATP + Diphosphate <=> ATP + 5-Phospho-alpha-D-ribose 1-diphosphate (R01071, EC 2.4.2.17). Catalysed by ATP phosphoribosyltransferase: hisG (ACO227_00940).
2. 1-(5-Phospho-D-ribosyl)-ATP <=> Phosphoribosyl-AMP. Reaction R04035.
3. Phosphoribosyl-AMP <=> 5-(5-Phospho-D-ribosylaminoformimino)-1-(5-phosphoribosyl)-imidazole-4-carboxamide. Phosphoribosyl-AMP + H2O <=> 5-(5-Phospho-D-ribosylaminoformimino)-1-(5-phosphoribosyl)-imidazole-4-carboxamide (R04037, EC 3.5.4.19). Catalysed by phosphoribosyl-AMP cyclohydrolase: hisI (ACO227_11980).
4. 5-(5-Phospho-D-ribosylaminoformimino)-1-(5-phosphoribosyl)-imidazole-4-carboxamide <=> N-(5'-Phospho-D-1'-ribulosylformimino)-5-amino-1-(5''-phospho-D-ribosyl)-4-imidazolecarboxamide. Reaction R04640.
5. N-(5'-Phospho-D-1'-ribulosylformimino)-5-amino-1-(5''-phospho-D-ribosyl)-4-imidazolecarboxamide <=> D-erythro-1-(Imidazol-4-yl)glycerol 3-phosphate. N-(5'-Phospho-D-1'-ribulosylformimino)-5-amino-1-(5''-phospho-D-ribosyl)-4-imidazolecarboxamide + L-Glutamine <=> D-erythro-1-(Imidazol-4-yl)glycerol 3-phosphate + 1-(5'-Phosphoribosyl)-5-amino-4-imidazolecarboxamide + L-Glutamate (R04558, EC 4.3.2.10). Catalysed by imidazole glycerol-phosphate synthase subunit HisH: hisH (ACO227_00490), hisH (ACO227_09590).
6. D-erythro-1-(Imidazol-4-yl)glycerol 3-phosphate <=> 3-(Imidazol-4-yl)-2-oxopropyl phosphate. Reaction R03457.
7. 3-(Imidazol-4-yl)-2-oxopropyl phosphate <=> L-Histidinol phosphate. L-Histidinol phosphate + 2-Oxoglutarate <=> 3-(Imidazol-4-yl)-2-oxopropyl phosphate + L-Glutamate (R03243, EC 2.6.1.9). Catalysed by histidinol-phosphate aminotransferase: hisC (ACO227_07110).
8. L-Histidinol phosphate <=> L-Histidinol. L-Histidinol phosphate + H2O <=> L-Histidinol + Orthophosphate (R03013, EC 3.1.3.15). Catalysed by histidinol-phosphatase: hisN (ACO227_05575).
9. L-Histidinol <=> L-Histidinal. L-Histidinol + NAD+ <=> L-Histidinal + NADH + H+ (R03012, EC 1.1.1.23). Catalysed by histidinol dehydrogenase: hisD (ACO227_00945).
10. L-Histidinal <=> L-Histidine. L-Histidinal + H2O + NAD+ <=> L-Histidine + NADH + H+ (R01163, EC 1.1.1.23). Catalysed by histidinol dehydrogenase: hisD.

## Reaction sequence 2 (genes listed for only part of it)
1. Phosphoenolpyruvate + D-Erythrose 4-phosphate <=> 2-Dehydro-3-deoxy-D-arabino-heptonate 7-phosphate. Reaction R01826.
2. 2-Dehydro-3-deoxy-D-arabino-heptonate 7-phosphate <=> 3-Dehydroquinate. 2-Dehydro-3-deoxy-D-arabino-heptonate 7-phosphate <=> 3-Dehydroquinate + Orthophosphate (R03083, EC 4.2.3.4). Catalysed by 3-dehydroquinate synthase: aroB (ACO227_11800).
3. 3-Dehydroquinate <=> 3-Dehydroshikimate. 3-Dehydroquinate <=> 3-Dehydroshikimate + H2O (R03084, EC 4.2.1.10). Catalysed by 3-dehydroquinate dehydratase II: aroQ (ACO227_16030).
4. 3-Dehydroshikimate <=> Shikimate. Reaction R02413.
5. Shikimate <=> Shikimate 3-phosphate. Reaction R02412.
6. Shikimate 3-phosphate <=> 5-O-(1-Carboxyvinyl)-3-phosphoshikimate. Phosphoenolpyruvate + Shikimate 3-phosphate <=> Orthophosphate + 5-O-(1-Carboxyvinyl)-3-phosphoshikimate (R03460, EC 2.5.1.19). Catalysed by 3-phosphoshikimate 1-carboxyvinyltransferase: aroA (ACO227_15390).
7. 5-O-(1-Carboxyvinyl)-3-phosphoshikimate <=> Chorismate. 5-O-(1-Carboxyvinyl)-3-phosphoshikimate <=> Chorismate + Orthophosphate (R01714, EC 4.2.3.5). Catalysed by chorismate synthase: aroC (ACO227_07690).

## Reaction sequence 3
1. 3-Methyl-2-oxobutanoic acid + Acetyl-CoA <=> alpha-Isopropylmalate. alpha-Isopropylmalate + CoA <=> Acetyl-CoA + 3-Methyl-2-oxobutanoic acid + H2O (R01213, EC 2.3.3.13). Catalysed by 2-isopropylmalate synthase: leuA (ACO227_13505).
2. alpha-Isopropylmalate <=> (2R,3S)-3-Isopropylmalate. alpha-Isopropylmalate <=> 2-Isopropylmaleate + H2O (R03968, EC 4.2.1.33). Catalysed by 3-isopropylmalate/(R)-2-methylmalate dehydratase large subunit: leuC (ACO227_14485); 3-isopropylmalate/(R)-2-methylmalate dehydratase small subunit: leuD (ACO227_14500). Then: (2R,3S)-3-Isopropylmalate <=> 2-Isopropylmaleate + H2O (R04001, EC 4.2.1.33). Catalysed by 3-isopropylmalate/(R)-2-methylmalate dehydratase large subunit: leuC; 3-isopropylmalate/(R)-2-methylmalate dehydratase small subunit: leuD.
3. (2R,3S)-3-Isopropylmalate => 4-Methyl-2-oxopentanoate. (2R,3S)-3-Isopropylmalate + NAD+ <=> (2S)-2-Isopropyl-3-oxosuccinate + NADH + H+ (R04426, EC 1.1.1.85). Catalysed by 3-isopropylmalate dehydrogenase: leuB (ACO227_10025). Then: 4-Methyl-2-oxopentanoate + CO2 <=> (2S)-2-Isopropyl-3-oxosuccinate (R01652). Non-enzymatic.

## Reaction sequence 4 (genes listed for only part of it)
1. D-Glucose 1-phosphate <=> dTDP-glucose. Reaction R02328.
2. dTDP-glucose <=> dTDP-4-oxo-6-deoxy-D-glucose. dTDP-glucose <=> dTDP-4-oxo-6-deoxy-D-glucose + H2O (R06513, EC 4.2.1.46). Catalysed by dTDP-glucose 4,6-dehydratase: rfbB (ACO227_09525).
3. dTDP-4-oxo-6-deoxy-D-glucose <=> dTDP-4-dehydro-beta-L-rhamnose. Reaction R06514.
4. dTDP-4-dehydro-beta-L-rhamnose <=> dTDP-L-rhamnose. dTDP-L-rhamnose + NADP+ <=> dTDP-4-dehydro-beta-L-rhamnose + NADPH + H+ (R02777, EC 1.1.1.133). Catalysed by dTDP-4-dehydrorhamnose reductase: rfbD (ACO227_09530).

## Reaction sequence 5 (genes listed for only part of it)
1. Pyruvate <=> (S)-2-Acetolactate. (S)-2-Acetolactate + CO2 <=> 2 Pyruvate (R00226, EC 2.2.1.6). Catalysed by acetolactate synthase I/III small subunit: ilvN (ACO227_14920).
2. (S)-2-Acetolactate <=> 3-Hydroxy-3-methyl-2-oxobutanoic acid (R05071, EC 1.1.1.86). Catalysed by ketol-acid reductoisomerase: ilvC (ACO227_14915).
3. 3-Hydroxy-3-methyl-2-oxobutanoic acid <=> (R)-2,3-Dihydroxy-3-methylbutanoate. (R)-2,3-Dihydroxy-3-methylbutanoate + NADP+ <=> 3-Hydroxy-3-methyl-2-oxobutanoic acid + NADPH + H+ (R04440, EC 1.1.1.86). Catalysed by ketol-acid reductoisomerase: ilvC.
  Alternative to steps 2-3: (S)-2-Acetolactate => (R)-2,3-Dihydroxy-3-methylbutanoate. (R)-2,3-Dihydroxy-3-methylbutanoate + NADP+ <=> (S)-2-Acetolactate + NADPH + H+ (R04439, EC 1.1.1.86). Catalysed by ketol-acid reductoisomerase: ilvC.
4. (R)-2,3-Dihydroxy-3-methylbutanoate <=> 3-Methyl-2-oxobutanoic acid. (R)-2,3-Dihydroxy-3-methylbutanoate <=> 3-Methyl-2-oxobutanoic acid + H2O (R04441, EC 4.2.1.9). Catalysed by dihydroxy-acid dehydratase: ilvD (ACO227_14450).
5. 3-Methyl-2-oxobutanoic acid <=> L-Valine. Reaction R01214.
6. New starting compound: 2-Oxobutanoate <=> (S)-2-Aceto-2-hydroxybutanoate. Pyruvate + 2-Oxobutanoate <=> (S)-2-Aceto-2-hydroxybutanoate + CO2 (R08648, EC 2.2.1.6). Catalysed by acetolactate synthase I/III small subunit: ilvN.
7. (S)-2-Aceto-2-hydroxybutanoate <=> (R)-3-Hydroxy-3-methyl-2-oxopentanoate (R05069, EC 1.1.1.86). Catalysed by ketol-acid reductoisomerase: ilvC.
8. (R)-3-Hydroxy-3-methyl-2-oxopentanoate <=> (R)-2,3-Dihydroxy-3-methylpentanoate. (R)-2,3-Dihydroxy-3-methylpentanoate + NADP+ <=> (R)-3-Hydroxy-3-methyl-2-oxopentanoate + NADPH + H+ (R05068, EC 1.1.1.86). Catalysed by ketol-acid reductoisomerase: ilvC.
9. (R)-2,3-Dihydroxy-3-methylpentanoate <=> (S)-3-Methyl-2-oxopentanoic acid. (R)-2,3-Dihydroxy-3-methylpentanoate <=> (S)-3-Methyl-2-oxopentanoic acid + H2O (R05070, EC 4.2.1.9). Catalysed by dihydroxy-acid dehydratase: ilvD.
10. (S)-3-Methyl-2-oxopentanoic acid <=> L-Isoleucine. Reaction R02199.

## Reaction sequence 6 (genes listed for only part of it)
1. L-Glutamate <=> L-Glutamyl-tRNA(Glu). tRNA(Glu) + L-Glutamate + ATP <=> L-Glutamyl-tRNA(Glu) + Diphosphate + AMP (R05578, EC 6.1.1.17). Catalysed by glutamyl-tRNA synthetase: gltX (ACO227_07300), gltX (ACO227_19580).
2. L-Glutamyl-tRNA(Glu) <=> (S)-4-Amino-5-oxopentanoate. Reaction R04109.
3. (S)-4-Amino-5-oxopentanoate <=> 5-Aminolevulinate. Reaction R02272.
4. 5-Aminolevulinate <=> Porphobilinogen. 2 5-Aminolevulinate <=> Porphobilinogen + 2 H2O (R00036, EC 4.2.1.24). Catalysed by porphobilinogen synthase: hemB (ACO227_18160).
5. Porphobilinogen <=> Hydroxymethylbilane. 4 Porphobilinogen + H2O <=> Hydroxymethylbilane + 4 Ammonia (R00084, EC 2.5.1.61). Catalysed by hydroxymethylbilane synthase: hemC (ACO227_06375).
6. Hydroxymethylbilane <=> Uroporphyrinogen III. Reaction R03165.
7. Uroporphyrinogen III <=> Coproporphyrinogen III. Uroporphyrinogen III <=> Coproporphyrinogen III + 4 CO2 (R03197, EC 4.1.1.37). Catalysed by uroporphyrinogen decarboxylase: hemE (ACO227_06555).
8. Coproporphyrinogen III <=> Protoporphyrinogen IX. Coproporphyrinogen III + Oxygen <=> Protoporphyrinogen IX + 2 CO2 + 2 H2O (R03220, EC 1.3.3.3). Catalysed by coproporphyrinogen III oxidase: hemF (ACO227_10140). Alternatively: Coproporphyrinogen III + 2 S-Adenosyl-L-methionine <=> Protoporphyrinogen IX + 2 CO2 + 2 L-Methionine + 2 5'-Deoxyadenosine (R06895, EC 1.3.98.3). Catalysed by oxygen-independent coproporphyrinogen III oxidase: hemN (ACO227_03670).
9. Protoporphyrinogen IX => Protoporphyrin. Reaction R03222 or R09489 or R12605.
10. Protoporphyrin <=> Heme. Protoporphyrin + Fe2+ <=> Heme + 2 H+ (R00310, EC 4.98.1.1). Catalysed by protoporphyrin/coproporphyrin ferrochelatase: hemH (ACO227_01825).

## Reaction sequence 7 (genes listed for only part of it)
1. Ammonia <=> L-Glutamine. ATP + L-Glutamate + Ammonia <=> ADP + Orthophosphate + L-Glutamine (R00253, EC 6.3.1.2). Catalysed by glutamine synthetase: glnA (ACO227_10890).
2. L-Glutamine <=> Carbamoyl phosphate. 2 ATP + L-Glutamine + HCO3- + H2O <=> 2 ADP + Orthophosphate + L-Glutamate + Carbamoyl phosphate (R00575, EC 6.3.5.5). Catalysed by carbamoyl-phosphate synthase small subunit: carA (ACO227_14585).
3. Carbamoyl phosphate <=> L-Citrulline. Carbamoyl phosphate + L-Ornithine <=> Orthophosphate + L-Citrulline (R01398, EC 2.1.3.3). Catalysed by ornithine carbamoyltransferase: argF (ACO227_10085).
4. L-Citrulline <=> N-(L-Arginino)succinate. Reaction R01954.
5. N-(L-Arginino)succinate <=> L-Arginine. N-(L-Arginino)succinate <=> Fumarate + L-Arginine (R01086, EC 4.3.2.1). Catalysed by argininosuccinate lyase: argH (ACO227_05680).
6. L-Arginine <=> CO2 + Ammonia. Reaction R13308.

## Further reactions
  3-Oxo-OPC8-CoA <=> OPC6-CoA. OPC6-CoA + Acetyl-CoA <=> CoA + 3-Oxo-OPC8-CoA (R07891, EC 2.3.1.16). Catalysed by acetyl-CoA acyltransferase: ACO227_06370.
  3-Oxo-OPC6-CoA <=> OPC4-CoA. OPC4-CoA + Acetyl-CoA <=> CoA + 3-Oxo-OPC6-CoA (R07895, EC 2.3.1.16). Catalysed by acetyl-CoA acyltransferase: ACO227_06370.
  3-Oxo-OPC4-CoA <=> (+)-7-Isojasmonic acid CoA. (+)-7-Isojasmonic acid CoA + Acetyl-CoA <=> CoA + 3-Oxo-OPC4-CoA (R07899, EC 2.3.1.16). Catalysed by acetyl-CoA acyltransferase: ACO227_06370.
  Acetyl-CoA <=> Acetoacetyl-CoA. 2 Acetyl-CoA <=> CoA + Acetoacetyl-CoA (R00238, EC 2.3.1.16). Catalysed by acetyl-CoA acyltransferase: ACO227_06370.
  Glycolate + Oxygen <=> Glyoxylate + Hydrogen peroxide (R00475, EC 1.1.3.15). Catalysed by glycolate dehydrogenase FAD-binding subunit: glcE (ACO227_08280).
  Glycine <=> L-Serine. 5,10-Methylenetetrahydrofolate + Glycine + H2O <=> Tetrahydrofolate + L-Serine (R00945, EC 2.1.2.1). Catalysed by glycine hydroxymethyltransferase: glyA (ACO227_05320).
  D-Glycerate <=> 3-Phospho-D-glycerate. ATP + D-Glycerate <=> ADP + 3-Phospho-D-glycerate (R01514, EC 2.7.1.31). Catalysed by D-glycerate 3-kinase: ACO227_08470.
  Glycine <=> Ammonia. Glycine + Tetrahydrofolate + NAD+ <=> 5,10-Methylenetetrahydrofolate + Ammonia + CO2 + NADH + H+ (R01221, EC 1.4.1.27). Catalysed by dihydrolipoyl dehydrogenase: lpdA (ACO227_01270), lpdA (ACO227_12415); glycine cleavage system T protein (aminomethyltransferase): gcvT (ACO227_10335); glycine cleavage system H protein: gcvH (ACO227_10340).
  GTP <=> 2,5-Diamino-6-(5-phospho-D-ribosylamino)pyrimidin-4(3H)-one. GTP + 4 H2O <=> Formate + 2,5-Diamino-6-(5-phospho-D-ribosylamino)pyrimidin-4(3H)-one + 2 Orthophosphate (R00425, EC 3.5.4.25). Catalysed by GTP cyclohydrolase II: ribA (ACO227_06655); 3,4-dihydroxy 2-butanone 4-phosphate synthase / GTP cyclohydrolase II: ribB (ACO227_07275).
  2,5-Diamino-6-(5-phospho-D-ribosylamino)pyrimidin-4(3H)-one <=> 5-Amino-6-(5'-phosphoribosylamino)uracil. 2,5-Diamino-6-(5-phospho-D-ribosylamino)pyrimidin-4(3H)-one + H2O <=> 5-Amino-6-(5'-phosphoribosylamino)uracil + Ammonia (R03459, EC 3.5.4.26). Catalysed by diaminohydroxyphosphoribosylaminopyrimidine deaminase / 5-amino-6-(5-phosphoribosylamino)uracil reductase: ribD (ACO227_07285).
  5-Amino-6-(5'-phosphoribosylamino)uracil <=> 5-Amino-6-(5'-phospho-D-ribitylamino)uracil. 5-Amino-6-(5'-phospho-D-ribitylamino)uracil + NADP+ <=> 5-Amino-6-(5'-phosphoribosylamino)uracil + NADPH + H+ (R03458, EC 1.1.1.193). Catalysed by diaminohydroxyphosphoribosylaminopyrimidine deaminase / 5-amino-6-(5-phosphoribosylamino)uracil reductase: ribD.
  D-Ribulose 5-phosphate <=> L-3,4-Dihydroxybutan-2-one 4-phosphate. D-Ribulose 5-phosphate <=> L-3,4-Dihydroxybutan-2-one 4-phosphate + Formate (R07281, EC 4.1.99.12). Catalysed by 3,4-dihydroxy 2-butanone 4-phosphate synthase / GTP cyclohydrolase II: ribB.
  5-Amino-6-(1-D-ribitylamino)uracil + L-3,4-Dihydroxybutan-2-one 4-phosphate <=> 6,7-Dimethyl-8-(D-ribityl)lumazine. 5-Amino-6-(1-D-ribitylamino)uracil + L-3,4-Dihydroxybutan-2-one 4-phosphate <=> 6,7-Dimethyl-8-(D-ribityl)lumazine + 2 H2O + Orthophosphate (R04457, EC 2.5.1.78). Catalysed by 6,7-dimethyl-8-ribityllumazine synthase: ribH (ACO227_07270).
  4-Hydroxybenzoate + all-trans-Polyprenyl diphosphate <=> 4-Hydroxy-3-polyprenylbenzoate. all-trans-Polyprenyl diphosphate + 4-Hydroxybenzoate <=> 4-Hydroxy-3-polyprenylbenzoate + Diphosphate (R05000, EC 2.5.1.39). Catalysed by 4-hydroxybenzoate polyprenyltransferase: ubiA (ACO227_18995).
  2-Polyprenyl-6-hydroxyphenol <=> 2-Polyprenyl-6-methoxyphenol. 2-Polyprenyl-6-hydroxyphenol + S-Adenosyl-L-methionine <=> 2-Polyprenyl-6-methoxyphenol + S-Adenosyl-L-homocysteine (R08769, EC 2.1.1.222). Catalysed by 2-polyprenyl-6-hydroxyphenyl methylase / 3-demethylubiquinone-9 3-methyltransferase: ubiG (ACO227_07970).
  3-Demethylubiquinol <=> Ubiquinol. S-Adenosyl-L-methionine + 3-Demethylubiquinol <=> S-Adenosyl-L-homocysteine + Ubiquinol (R12657, EC 2.1.1.64). Catalysed by 2-polyprenyl-6-hydroxyphenyl methylase / 3-demethylubiquinone-9 3-methyltransferase: ubiG.
  D-Mannose 6-phosphate <=> D-Mannose 1-phosphate (R01818, EC 5.4.2.8). Catalysed by phosphomannomutase: pgmG (ACO227_07615).
  2-C-Methyl-D-erythritol 2,4-cyclodiphosphate <=> 1-Hydroxy-2-methyl-2-butenyl 4-diphosphate. 2-C-Methyl-D-erythritol 2,4-cyclodiphosphate + 2 Reduced ferredoxin <=> 1-Hydroxy-2-methyl-2-butenyl 4-diphosphate + H2O + 2 Oxidized ferredoxin (R08689, EC 1.17.7.1). Catalysed by (E)-4-hydroxy-3-methylbut-2-enyl-diphosphate synthase: ispG (ACO227_09800).
  2-C-Methyl-D-erythritol 2,4-cyclodiphosphate <=> 1-Hydroxy-2-methyl-2-butenyl 4-diphosphate. 1-Hydroxy-2-methyl-2-butenyl 4-diphosphate + H2O + Oxidized flavodoxin <=> 2-C-Methyl-D-erythritol 2,4-cyclodiphosphate + Reduced flavodoxin (R10859, EC 1.17.7.3). Catalysed by (E)-4-hydroxy-3-methylbut-2-enyl-diphosphate synthase: ispG.
  Glycine <=> 5-Aminolevulinate. Succinyl-CoA + Glycine <=> 5-Aminolevulinate + CoA + CO2 (R00830, EC 2.3.1.37). Catalysed by 5-aminolevulinate synthase: hemA (ACO227_07555).
  Uroporphyrinogen III <=> Precorrin 2. 2 S-Adenosyl-L-methionine + Uroporphyrinogen III <=> 2 S-Adenosyl-L-homocysteine + Precorrin 2 (R03194, EC 2.1.1.107). Catalysed by uroporphyrin-III C-methyltransferase: cobA (ACO227_00645).
  Indoleglycerol phosphate <=> Indole. Indoleglycerol phosphate <=> Indole + D-Glyceraldehyde 3-phosphate (R02340, EC 4.2.1.20). Catalysed by tryptophan synthase alpha chain: trpA (ACO227_15765).
  L-Methionine <=> S-Adenosyl-L-methionine. Orthophosphate + Diphosphate + S-Adenosyl-L-methionine <=> ATP + L-Methionine + H2O (R00177, EC 2.5.1.6). Catalysed by S-adenosylmethionine synthetase: metK (ACO227_02595).
  (2S,4S)-4-Hydroxy-2,3,4,5-tetrahydrodipicolinate <=> 2,3,4,5-Tetrahydrodipicolinate. 2,3,4,5-Tetrahydrodipicolinate + NAD+ + H2O <=> (2S,4S)-4-Hydroxy-2,3,4,5-tetrahydrodipicolinate + NADH + H+ (R04198, EC 1.17.1.8). Catalysed by 4-hydroxy-tetrahydrodipicolinate reductase: dapB (ACO227_08095).
  (2S,4S)-4-Hydroxy-2,3,4,5-tetrahydrodipicolinate <=> 2,3,4,5-Tetrahydrodipicolinate. 2,3,4,5-Tetrahydrodipicolinate + NADP+ + H2O <=> (2S,4S)-4-Hydroxy-2,3,4,5-tetrahydrodipicolinate + NADPH + H+ (R04199, EC 1.17.1.8). Catalysed by 4-hydroxy-tetrahydrodipicolinate reductase: dapB.
  LL-2,6-Diaminoheptanedioate <=> meso-2,6-Diaminoheptanedioate (R02735, EC 5.1.1.7). Catalysed by diaminopimelate epimerase: dapF (ACO227_07330).
  (S)-Malate <=> Oxaloacetate. (S)-Malate + NAD+ <=> Oxaloacetate + NADH + H+ (R00342, EC 1.1.1.37). Catalysed by malate dehydrogenase: mdh (ACO227_01245).
  L-Serine <=> O-Acetyl-L-serine. L-Serine + Acetyl-CoA <=> O-Acetyl-L-serine + CoA (R00586, EC 2.3.1.30). Catalysed by serine O-acetyltransferase: epsC (ACO227_15320).
  Indoleglycerol phosphate <=> L-Tryptophan. L-Serine + Indoleglycerol phosphate <=> L-Tryptophan + D-Glyceraldehyde 3-phosphate + H2O (R02722, EC 4.2.1.20). Catalysed by tryptophan synthase alpha chain: trpA.
  3-Methyl-2-oxobutanoic acid <=> 2-Dehydropantoate. 5,10-Methylenetetrahydrofolate + 3-Methyl-2-oxobutanoic acid + H2O <=> Tetrahydrofolate + 2-Dehydropantoate (R01226, EC 2.1.2.11). Catalysed by 3-methyl-2-oxobutanoate hydroxymethyltransferase: panB (ACO227_16130).
  (R)-Pantoate + beta-Alanine <=> Pantothenate. ATP + (R)-Pantoate + beta-Alanine <=> AMP + Diphosphate + Pantothenate (R02473, EC 6.3.2.1). Catalysed by pantoate--beta-alanine ligase: panC (ACO227_07600).
  L-Homoserine <=> O-Phospho-L-homoserine. ATP + L-Homoserine <=> ADP + O-Phospho-L-homoserine (R01771, EC 2.7.1.39). Catalysed by homoserine kinase type II: thrB (ACO227_10320).
  O-Phospho-L-homoserine <=> L-Threonine. O-Phospho-L-homoserine + H2O <=> L-Threonine + Orthophosphate (R01466, EC 4.2.3.1). Catalysed by threonine synthase: ACO227_02450.
  dTDP-4-oxo-2,6-dideoxy-D-glucose <=> dTDP-4-oxo-2,3,6-trideoxy-D-glucose. dTDP-4-oxo-2,6-dideoxy-D-glucose + Reduced ferredoxin + H+ <=> dTDP-4-oxo-2,3,6-trideoxy-D-glucose + H2O + Oxidized ferredoxin (R08930, EC 4.2.1.164). Catalysed by dTDP-4-dehydro-2,6-dideoxy-D-glucose 3-dehydratase: ACO227_02990.
  Phenylpyruvate <=> L-Phenylalanine. L-Phenylalanine + 2-Oxoglutarate <=> Phenylpyruvate + L-Glutamate (R00694, EC 2.6.1.9). Catalysed by histidinol-phosphate aminotransferase: hisC.

This pathway is Biosynthesis of secondary metabolites - Sphingomonas sp. MS122.
KEGG pathway spms01110
Class: Pathway map
